Riboflavin metabolism in an organism or community that the file does not name
Subsystem of M_xanthus_model_V5_4 (BondonMickael/M_xanthus-E_coli-Predation), a genome-scale metabolic model of an organism or community that the file does not name. It holds 11 reactions and 7 genes.
The model file names no subsystems; reactions are grouped by the subsystem or pathway that their identifiers have in BiGG, VMH, KEGG or MetaCyc, so a group may be only a fragment of its pathway.

1. D-ribulose 5-phosphate formate-lyase (L-3,4-dihydroxybutan-2-one 4-phosphate-forming) [c] (rxn05040_c), EC 4.1.99.12
   D-Ribulose5-phosphate → 3-4-dihydroxy-2-butanone4-phosphate + Formate  (cytosol)
   Genes: MXAN_3410
   Rhea 18458, 18460; KEGG R07281; MetaNetX MNXR97178

2. 5-amino-6-(D-ribitylamino)uracil butanedionetransferase [c] (rxn03080_c), EC 2.5.1.78
   4--1-D-Ribitylamino-5-aminouracil + 3-4-dihydroxy-2-butanone4-phosphate → 6-7-Dimethyl-8--1-D-ribityllumazine + 2 H2O + H+ + Phosphate  (cytosol)
   Genes: MXAN_4762
   Rhea 26155; KEGG R04457; MetaNetX MNXR97501

3. 6,7-Dimethyl-8-(1-D-ribityl)lumazine:6,7-dimethyl-8-(1-D-ribityl)lumazine 2,3-butanediyltransferase [c] (rxn00048_c), EC 2.5.1.9
   2 6-7-Dimethyl-8--1-D-ribityllumazine + H+ → 4--1-D-Ribitylamino-5-aminouracil + Riboflavin  (cytosol)
   Genes: MXAN_4763
   Rhea 20775, 20773; KEGG R00066; MetaNetX MNXR103430

4. ATP:riboflavin 5'-phosphotransferase (rxn00392_c), EC 2.7.1.26
   ATP + Riboflavin → ADP + FMN + H+  (cytosol)
   Genes: MXAN_5789
   Rhea 14358, 14360; KEGG R00549; MetaNetX MNXR103429

5. ATP:FMN adenylyltransferase (rxn00122_c), EC 2.7.7.2
   ATP + FMN + H+ → FAD + PPi  (cytosol)
   Genes: MXAN_5789
   Rhea 17240, 17238; KEGG R00161; MetaNetX MNXR95501

6. GTP 7,8-8,9-dihydrolase (diphosphate-forming) [c] (rxn00300_c), EC 3.5.4.25
   GTP + 3 H2O → 2,5-Diamino-6-(5'-phosphoribosylamino)-4-pyrimidineone + Formate + 2 H+ + PPi  (cytosol)
   Genes: MXAN_4213 and MXAN_3410
   Rhea 24899, 23707; KEGG R00425; MetaNetX MNXR141834, MNXR100455

7. 2,5-Diamino-6-hydroxy-4-(5-phosphoribosylamino)-pyrimidine 2-aminohydrolase [c] (rxn02475_c), EC 3.5.4.26
   2,5-Diamino-6-(5'-phosphoribosylamino)-4-pyrimidineone + H2O + H+ → 5-Amino-6--5-phosphoribosylaminouracil + NH3  (cytosol)
   Genes: MXAN_4764
   Rhea 21871, 21869; KEGG R03459; MetaNetX MNXR97435, MNXR141996

8. 5-amino-6-(5-phosphoribitylamino)uracil:NADP+ 1'-oxidoreductase (rxn02474_c), EC 1.1.1.193
   5-Amino-6--5-phosphoribosylaminouracil + H+ + NADPH → 5-Amino-6--5-phosphoribitylaminouracil + NADP  (cytosol)
   Genes: MXAN_4764
   Rhea 17847, 17848; KEGG R03458; MetaNetX MNXR95898

9. pyrimidine phosphatase (rxn05039_c), EC 3.1.3.-, 3.1.3.104
   5-Amino-6--5-phosphoribitylaminouracil + H2O → 4--1-D-Ribitylamino-5-aminouracil + Phosphate  (cytosol)
   Rhea 25200, 25198; KEGG R07280; MetaNetX MNXR96145

10. 2,5-diamino-6-(5-phospho-D-ribitylamino)pyrimidin-4(3H)-one:NAD+ 1'-oxidoreductase [c] (rxn10504_c), EC 1.1.1.302
   2,5-Diamino-6-(5'-phosphoribosylamino)-4-pyrimidineone + H+ + NADH ⇌ 2,5-diamino-6-ribitylamino-4(3H)-pyrimidinone 5'-phosphate + NAD  (cytosol)
   Genes: MXAN_4511
   Rhea 27280, 27276; KEGG R09375; MetaNetX MNXR112803, MNXR142379

11. 2,5-diamino-6-ribitylamino-4(3H)-pyrimidinone 5'-phosphate deaminase (rxn10506_c), EC 3.5.4.-
   2,5-diamino-6-ribitylamino-4(3H)-pyrimidinone 5'-phosphate + H2O + H+ → 5-Amino-6--5-phosphoribitylaminouracil + NH3  (cytosol)
   Genes: MXAN_4764
   KEGG R09377; MetaNetX MNXR142381, MNXR112805